# Cardiolipin Biosynthesis CL(i-16:0/17:0/i-17:0/19:0) (SMP0318036)

Organism: Mus musculus
Category: Metabolite Pathway / Metabolic

## Description
Cardiolipin (CL) is an important component of the inner mitochondrial membrane where it constitutes about 20% of the total lipid composition. It is essential for the optimal function of numerous enzymes that are involved in mitochondrial energy metabolism (Wikipedia). Cardiolipin biosynthesis occurs mainly in the mitochondria, but there also exists an alternative synthesis route for CDP-diacylglycerol that takes place in the endoplasmic reticulum. This second route may supplement this pathway. All membrane-localized enzymes are coloured dark green in the image. First, dihydroxyacetone phosphate (or glycerone phosphate) from glycolysis is used by the cytosolic enzyme glycerol-3-phosphate dehydrogenase [NAD(+)] to synthesize sn-glycerol 3-phosphate. Second, the mitochondrial outer membrane enzyme glycerol-3-phosphate acyltransferase esterifies an acyl-group to the sn-1 position of sn-glycerol 3-phosphate to form 1-acyl-sn-glycerol 3-phosphate (lysophosphatidic acid or LPA). Third, the enzyme 1-acyl-sn-glycerol-3-phosphate acyltransferase converts LPA into phosphatidic acid (PA or 1,2-diacyl-sn-glycerol 3-phosphate) by esterifying an acyl-group to the sn-2 position of the glycerol backbone. PA is then transferred to the inner mitochondrial membrane to continue cardiolipin synthesis. Fourth, magnesium-dependent phosphatidate cytidylyltransferase catalyzes the conversion of PA into CDP-diacylglycerol. Fifth, CDP-diacylglycerol--glycerol-3-phosphate 3-phosphatidyltransferase synthesizes phosphatidylglycerophosphate (PGP). Sixth, phosphatidylglycerophosphatase and protein-tyrosine phosphatase dephosphorylates PGP to form phosphatidylglycerol (PG). Last, cardiolipin synthase catalyzes the synthesis of cardiolipin by transferring a phosphatidyl group from a second CDP-diacylglycerol to PG. It requires a divalent metal cation cofactor.

## Proteins
Glycerol-3-phosphate dehydrogenase [NAD(+)], cytoplasmic (Gpd1, P13707); Glycerol-3-phosphate dehydrogenase [NAD(+)], cytoplasmic (Gpd1, Q5DTS5); 1-Acyl-sn-glycerol-3-phosphate acyltransferase epsilon (Agpat5, Q9D1E8); 1-acyl-sn-glycerol-3-phosphate acyltransferase epsilon (Agpat5, Q8CGN6); Phosphatidate cytidylyltransferase 2 (Cds2, Q99L43); Phosphatidate cytidylyltransferase 2 (Cds2, Q6NSU1); CDP-diacylglycerol--glycerol-3-phosphate 3-phosphatidyltransferase, mitochondrial (Pgs1, Q8BHF7); CDP-diacylglycerol--glycerol-3-phosphate 3-phosphatidyltransferase, mitochondrial (Pgs1, Q8R4R7); Phosphatidylglycerophosphatase and protein-tyrosine phosphatase 1 (Ptpmt1, Q66GT5); Phosphatidylglycerophosphatase and protein-tyrosine phosphatase 1 (Ptpmt1, Q9D622); Glycerol-3-phosphate acyltransferase; Cardiolipin synthase

## Genes in the diagram
Gpam, Crls1

## Metabolites
Coenzyme A; Cytidine monophosphate; Cytidine triphosphate; Dihydroxyacetone phosphate; Glycerol 3-phosphate; Heptadecanoyl-CoA; Hydrogen Ion; Isohexadecanoyl-CoA; NAD; NADH; PG(16:0/16:0); Phosphate; Pyrophosphate; Water

## Reactions among these elements
1. Dihydroxyacetone phosphate + NADH => Glycerol 3-phosphate + NAD; catalyst: Glycerol-3-phosphate dehydrogenase [NAD(+)], cytoplasmic (Gpd1)

## References
PMID 3027100, PMID 3755721, PMID 3015943, PMID 1721057, PMID 16682971, PMID 16141072